One subsystem of 1432_or_mb1_mdr_rdr_dp_mb2_lib_bz_fix (JorgeAEP/JorgeEspejel_MasterThesis), a genome-scale metabolic model of an organism or community that the file does not name: 3 reactions and 4 genes.
The model file names no subsystems; reactions are grouped by the subsystem or pathway that their identifiers have in BiGG, VMH, KEGG or MetaCyc, so a group may be only a fragment of its pathway.

reaction | equation | compartment | EC | gene rule | PMID
Nicotinate-mononucleotide adenylyltransferase | ATP + Deamino-NAD+ + L-Glutamine + H2O => AMP + L-Glutamate + H+ + NAD+ + Diphosphate | cytosol | 6.3.5.1 | KOCFGI_01451 or KOCFGI_04150 | -
Purine nucleoside phosphorylase | Phosphate + N Ribosylnicotinamide <=> H+ + Nicotinamide + Alpha-D-Ribose 1-phosphate | cytosol | 2.4.2.1 | KOCFGI_03367 | -
NMN synthetase | H+ + Nicotinamide + 5-Phospho-alpha-D-ribose 1-diphosphate => NMN + Diphosphate | cytosol | 2.4.2.12 | KOCFGI_03829 | -

Subsystem: NAD Metabolism